One subsystem of Esicyc (sthiele/pyasp), a genome-scale metabolic model of an organism or community that the file does not name: 55 reactions.
The model file names no subsystems; reactions are grouped by the subsystem or pathway that their identifiers have in BiGG, VMH, KEGG or MetaCyc, so a group may be only a fragment of its pathway.

reaction | equation | compartment | EC | gene rule | PMID
6-O-mycolyl-trehalose O-mycolyltransferase | 6-O-mycolyl-beta-D-mannopyranosyl-1-phosphoheptaprenol: C73H128O11P + trehalose 6-phosphate: C12H21O14P <=> 6-O-mycolyl-trehalose-6-phosphate: C44H81O16P + D-mannopyranosyl-1-phosphoheptaprenol: C41H68O9P | CCO-CYTOSOL | - | - | -
6-O-cis-methoxy-mycolyl-trehalose O-mycolyltransferase | 6-O-cis-methoxy-mycolyl-beta-D-mannopyranosyl-1-phosphoheptaprenol: C126H234O12P + trehalose 6-phosphate: C12H21O14P <=> 6-O-cis-methoxy-mycolyl-trehalose-6-phosphate: C97H187O17P + D-mannopyranosyl-1-phosphoheptaprenol: C41H68O9P | CCO-CYTOSOL | - | - | -
6-O-trans-methoxy-mycolyl-trehalose O-mycolyltransferase | 6-O-trans-methoxy-mycolyl-beta-D-mannopyranosyl-1-phosphoheptaprenol: C127H236O12P + trehalose 6-phosphate: C12H21O14P <=> 6-O-trans-methoxy-mycolyl-trehalose-6-phosphate: C98H189O17P + D-mannopyranosyl-1-phosphoheptaprenol: C41H68O9P | CCO-CYTOSOL | - | - | -
6-O-cis-keto-mycolyl-trehalose O-mycolyltransferase | 6-O-cis-keto-mycolyl-beta-D-mannopyranosyl-1-phosphoheptaprenol: C127H234O12P + trehalose 6-phosphate: C12H21O14P <=> 6-O-cis-keto-mycolyl-trehalose-6-phosphate: C98H187O17P + D-mannopyranosyl-1-phosphoheptaprenol: C41H68O9P | CCO-CYTOSOL | - | - | -
6-O-trans-keto-mycolyl-trehalose O-mycolyltransferase | 6-O-trans-keto-mycolyl-beta-D-mannopyranosyl-1-phosphoheptaprenol: C128H236O12P + trehalose 6-phosphate: C12H21O14P <=> 6-O-trans-keto-mycolyl-trehalose-6-phosphate: C99H189O17P + D-mannopyranosyl-1-phosphoheptaprenol: C41H68O9P | CCO-CYTOSOL | - | - | -
6-O-trans-keto-mycolyl-trehalose-6-phosphatase | 6-O-trans-keto-mycolyl-trehalose-6-phosphate: C99H189O17P + H2O: H2O <=> trehalose-trans-keto-mono-mycolate: C99H190O14 + phosphate: HO4P | CCO-CYTOSOL | - | - | -
trehalose-trans-keto-mono-mycolate O-mycolyltransferase | an arabinogalactan: + trehalose-trans-keto-mono-mycolate: C99H190O14 <=> arabinogalactan-trans-keto-mycolate: + trehalose: C12H22O11 | CCO-CYTOSOL | - | - | -
trehalose-mono-mycolate O-mycolyltransferase | an arabinogalactan: + trehalose-mono-mycolate: C44H82O13 <=> mycolyl-arabinogalactan-peptidoglycan complex: + trehalose: C12H22O11 | CCO-CYTOSOL | - | - | -
trehalose-cis-methoxy-mono-mycolate O-mycolyltransferase | an arabinogalactan: + trehalose-cis-methoxy-mono-mycolate: C97H188O14 <=> arabinogalactan-cis-methoxy-mycolate: + trehalose: C12H22O11 | CCO-CYTOSOL | - | - | -
trehalose-trans-methoxy-mono-mycolate O-mycolyltransferase | an arabinogalactan: + trehalose-trans-methoxy-mono-mycolate: C98H190O14 <=> arabinogalactan-trans-methoxy-mycolate: + trehalose: C12H22O11 | CCO-CYTOSOL | - | - | -
trehalose-cis-keto-mono-mycolate O-mycolyltransferase | an arabinogalactan: + trehalose-cis-keto-mono-mycolate: C98H188O14 <=> arabinogalactan-cis-keto-mycolate: + trehalose: C12H22O11 | CCO-CYTOSOL | - | - | -
6-O-mycolyl-trehalose-6-phosphatase | 6-O-mycolyl-trehalose-6-phosphate: C44H81O16P + H2O: H2O <=> trehalose-mono-mycolate: C44H82O13 + phosphate: HO4P | CCO-CYTOSOL | - | - | -
6-O-cis-methoxy-mycolyl-trehalose-6-phosphatase | 6-O-cis-methoxy-mycolyl-trehalose-6-phosphate: C97H187O17P + H2O: H2O <=> trehalose-cis-methoxy-mono-mycolate: C97H188O14 + phosphate: HO4P | CCO-CYTOSOL | - | - | -
6-O-trans-methoxy-mycolyl-trehalose-6-phosphatase | 6-O-trans-methoxy-mycolyl-trehalose-6-phosphate: C98H189O17P + H2O: H2O <=> trehalose-trans-methoxy-mono-mycolate: C98H190O14 + phosphate: HO4P | CCO-CYTOSOL | - | - | -
6-O-cis-keto-mycolyl-trehalose-6-phosphatase | 6-O-cis-keto-mycolyl-trehalose-6-phosphate: C98H187O17P + H2O: H2O <=> trehalose-cis-keto-mono-mycolate: C98H188O14 + phosphate: HO4P | CCO-CYTOSOL | - | - | -
cis,cis-delta13,31-3-oxo-C50:2-[acyl-carrier protein] reductase | a cis,cis-delta13,31-3-oxo-C50:2-[acp]: + NADPH: C21H26N7O17P3 <=> a cis,cis-delta13,31-3-hydroxyC50:2-[acp]: + NADP+: C21H25N7O17P3 | CCO-CYTOSOL | - | - | -
cis-delta19-3-oxo-C38:1-[acyl-carrier protein] reductase | a cis-delta19-3-oxo-C38:1-[acp]: C38H71O2a holo-[acp] + NADPH: C21H26N7O17P3 <=> a cis-delta19-3-hydroxyC38:1-[acp]: C38H73O2a holo-[acp] + NADP+: C21H25N7O17P3 | CCO-CYTOSOL | - | - | -
cis,cis-delta15,33-3-oxo-C52:2-[acyl-carrier protein] reductase | a cis,cis-delta15,33-3-oxo-C52:2-[acp]: + NADPH: C21H26N7O17P3 <=> a cis,cis-delta15,33-3-hydroxyC52:2-[acp]: + NADP+: C21H25N7O17P3 | CCO-CYTOSOL | - | - | -
3-oxo-behenoyl-[acyl-carrier protein] reductase | NADPH: C21H26N7O17P3 + a 3-oxo-behenoyl-[acp]: C22H41O2a holo-[acp] <=> a (R)-3-hydroxybehenoyl-[acp]: C22H43O2a holo-[acp] + NADP+: C21H25N7O17P3 | CCO-CYTOSOL | - | - | -
cis-delta11-3-oxo-C30:1-[acyl-carrier protein] reductase | a cis-delta11-3-oxo-C30:1-[acp]: C30H55O2a holo-[acp] + NADPH: C21H26N7O17P3 <=> a cis-delta11-3-hydroxyC30:1-[acp]: C30H57O2a holo-[acp] + NADP+: C21H25N7O17P3 | CCO-CYTOSOL | - | - | -
cis,cis-delta5,23-3-oxo-C42:2-[acyl-carrier protein] reductase | a cis,cis-delta5,23-3-oxo-C42:2-[acp]: + NADPH: C21H26N7O17P3 <=> a cis,cis-delta5,23-3-hydroxyC42:2-[acp]: + NADP+: C21H25N7O17P3 | CCO-CYTOSOL | - | - | -
cis,cis-delta17,35-3-oxo-C54:2-[acyl-carrier protein] reductase | a cis,cis-delta17,35-3-oxo-C54:2-[acp]: + NADPH: C21H26N7O17P3 <=> a cis,cis-delta17,35-3-hydroxyC54:2-[acp]: + NADP+: C21H25N7O17P3 | CCO-CYTOSOL | - | - | -
cis,cis-delta13,25-3-oxo-C44:2-[acyl-carrier protein] reductase | a cis,cis-delta13,25-3-oxo-C44:2-[acp]: + NADPH: C21H26N7O17P3 <=> a cis,cis-delta13,25-3-hydroxyC44:2-[acp]: + NADP+: C21H25N7O17P3 | CCO-CYTOSOL | - | - | -
cis-delta9-3-oxo-C28:1-[acyl-carrier protein] reductase | a cis-delta9-3-oxo-C28:1-[acp]: C28H51O2a holo-[acp] + NADPH: C21H26N7O17P3 <=> a cis-delta9-3-hydroxyC28:1-[acp]: C28H53O2a holo-[acp] + NADP+: C21H25N7O17P3 | CCO-CYTOSOL | - | - | -
cis,cis-delta9,21-3-oxo-C40:2-[acyl-carrier protein] reductase | a cis,cis-delta9,21-3-oxo-C40:2-[acp]: + NADPH: C21H26N7O17P3 <=> a cis,cis-delta9,21-3-hydroxyC40:2-[acp]: + NADP+: C21H25N7O17P3 | CCO-CYTOSOL | - | - | -
cis-delta13-3-oxo-C32:1-[acyl-carrier protein] reductase | a cis-delta13-3-oxo-C32:1-[acp]: C32H59O2a holo-[acp] + NADPH: C21H26N7O17P3 <=> a cis-delta13-3-hydroxyC32:1-[acp]: C32H61O2a holo-[acp] + NADP+: C21H25N7O17P3 | CCO-CYTOSOL | - | - | -
cis,cis-delta7,19-3-oxo-C38:2-[acyl-carrier protein] reductase | a cis,cis-delta7,19-3-oxo-C38:2-[acp]: + NADPH: C21H26N7O17P3 <=> a cis,cis-delta7,19-3-hydroxyC38:2-[acp]: + NADP+: C21H25N7O17P3 | CCO-CYTOSOL | - | - | -
cis-delta21-3-oxo-C40:1-[acyl-carrier protein] reductase | a cis-delta21-3-oxo-C40:1-[acp]: C40H75O2a holo-[acp] + NADPH: C21H26N7O17P3 <=> a cis-delta21-3-hydroxyC40:1-[acp]: C40H77O2a holo-[acp] + NADP+: C21H25N7O17P3 | CCO-CYTOSOL | - | - | -
cis-delta15-3-oxo-C34:1-[acyl-carrier protein] reductase | a cis-delta15-3-oxo-C34:1-[acp]: C34H63O2a holo-[acp] + NADPH: C21H26N7O17P3 <=> a cis-delta15-3-hydroxyC34:1-[acp]: C34H65O2a holo-[acp] + NADP+: C21H25N7O17P3 | CCO-CYTOSOL | - | - | -
cis-delta7-3-oxo-C26:1-[acyl-carrier protein] reductase | a cis-delta7-3-oxo-C26:1-[acp]: C26H47O2a holo-[acp] + NADPH: C21H26N7O17P3 <=> a cis-delta7-3-hydroxyC26:1-[acp]: C26H49O2a holo-[acp] + NADP+: C21H25N7O17P3 | CCO-CYTOSOL | - | - | -
cis,cis-delta7,25-3-oxo-C44:2-[acyl-carrier protein] reductase | a cis,cis-delta7,25-3-oxo-C44:2-[acp]: + NADPH: C21H26N7O17P3 <=> a cis,cis-delta7,25-3-hydroxyC44:2-[acp]: + NADP+: C21H25N7O17P3 | CCO-CYTOSOL | - | - | -
cis,cis-delta5,17-3-oxo-C36:2-[acyl-carrier protein] reductase | a cis,cis-delta5,17-3-oxo-C36:2-[acp]: + NADPH: C21H26N7O17P3 <=> a cis,cis-delta5,17-3-hydroxyC36:2[acp]: + NADP+: C21H25N7O17P3 | CCO-CYTOSOL | - | - | -
cis,cis-delta19,37-3-oxo-C56:2-[acyl-carrier protein] reductase | a cis,cis-delta19,37-3-oxo-C56:2-[acp]: + NADPH: C21H26N7O17P3 <=> a cis,cis-delta19,37-3-hydroxy-C56:2-[acp]: + NADP+: C21H25N7O17P3 | CCO-CYTOSOL | - | - | -
3-oxo-behenoyl-[acyl-carrier protein] reductase | a 3-oxo-behenoyl-[acp]: C22H41O2a holo-[acp] + NADPH: C21H26N7O17P3 <=> a (R)-3-hydroxybehenoyl-[acp]: C22H43O2a holo-[acp] + NADP+: C21H25N7O17P3 | CCO-CYTOSOL | - | - | -
cis,cis-delta15,27-3-oxo-C46:2-[acyl-carrier protein] reductase | a cis,cis-delta15,27-3-oxo-C46:2-[acp]: + NADPH: C21H26N7O17P3 <=> a cis,cis-delta15,27-3-hydroxyC46:2-[acp]: + NADP+: C21H25N7O17P3 | CCO-CYTOSOL | - | - | -
cis,cis-delta9,27-3-oxo-C46:2-[acyl-carrier protein] reductase | a cis,cis-delta9,27-3-oxo-C46:2-[acp]: + NADPH: C21H26N7O17P3 <=> a cis,cis-delta9,27-3-hydroxyC46:2-[acp]: + NADP+: C21H25N7O17P3 | CCO-CYTOSOL | - | - | -
cis,cis-delta21,39-3-oxo-C58:2-[acyl-carrier protein] reductase | a cis,cis-delta21,39-3-oxo-C58:2-[acp]: + NADPH: C21H26N7O17P3 <=> a cis,cis-delta21,39-3-hydroxyC58:2-[acp]: + NADP+: C21H25N7O17P3 | CCO-CYTOSOL | - | - | -
cis,cis-delta11,23-3-oxo-C42:2-[acyl-carrier protein] reductase | a cis,cis-delta11,23-3-oxo-C42:2-[acp]: + NADPH: C21H26N7O17P3 <=> a cis,cis-delta11,23-3-hydroxyC42:2-[acp]: + NADP+: C21H25N7O17P3 | CCO-CYTOSOL | - | - | -
cis,cis-delta17,29-3-oxo-C48:2-[acyl-carrier protein] reductase | a cis,cis-delta17,29-3-oxo-C48:2-[acp]: + NADPH: C21H26N7O17P3 <=> a cis,cis-delta17,29-3-hydroxyC48:2-[acp]: + NADP+: C21H25N7O17P3 | CCO-CYTOSOL | - | - | -
cis-delta5-3-oxo-C24:1-[acyl-carrier protein] reductase | a cis-delta5-3-oxo-C24:1-[acp]: C24H43O2a holo-[acp] + NADPH: C21H26N7O17P3 <=> a cis-delta5-3-hydroxyC24:1-[acp]: C24H45O2a holo-[acp] + NADP+: C21H25N7O17P3 | CCO-CYTOSOL | - | - | -
cis,cis-delta11,29-3-oxo-C48:2-[acyl-carrier protein] reductase | a cis,cis-delta11,29-3-oxo-C48:2-[acp]: + NADPH: C21H26N7O17P3 <=> a cis,cis-delta11,29-3-hydroxyC48:2-[acp]: + NADP+: C21H25N7O17P3 | CCO-CYTOSOL | - | - | -
cis-delta17-3-oxo-C36:1-[acyl-carrier protein] reductase | a cis-delta17-3-oxo-C36:1-[acp]: C36H67O2a holo-[acp] + NADPH: C21H26N7O17P3 <=> a cis-delta17-3-hydroxyC36:1-[acp]: C36H69O2a holo-[acp] + NADP+: C21H25N7O17P3 | CCO-CYTOSOL | - | - | -
cis,cis-delta19,31-3-oxo-C50:2-[acyl-carrier protein] reductase | a cis,cis-delta19,31-3-oxo-C50:2-[acp]: + NADPH: C21H26N7O17P3 <=> a cis,cis-delta19,31-3-hydroxyC50:2-[acp]: + NADP+: C21H25N7O17P3 | CCO-CYTOSOL | - | - | -
trans-delta18-37-hydroxy-38-methyl-C58:1-[acp] reductase | a trans-delta18-37-hydroxy-38-methyl-C58:1-[acp]: <=> a trans-methoxy-C60-meroacyl-[acp]: | CCO-CYTOSOL | - | - | -
cis-delta19-3-oxo-C38:1-[acyl-carrier protein] synthase | a cis-delta17-C36:1-[acp]: C36H69Oa holo-[acp] + a malonyl-[acp]: C3H3O3a holo-[acp] <=> a cis-delta19-3-oxo-C38:1-[acp]: C38H71O2a holo-[acp] + a holo-[acyl-carrier-protein] synthase: + CO2: CO2 | CCO-CYTOSOL | - | - | -
cis-delta21-3-oxo-C40:1-[acyl-carrier protein] synthase | a cis-delta19-C38:1-[acp]: C38H73Oa holo-[acp] + a malonyl-[acp]: C3H3O3a holo-[acp] <=> a cis-delta21-3-oxo-C40:1-[acp]: C40H75O2a holo-[acp] + a holo-[acyl-carrier-protein] synthase: + CO2: CO2 | CCO-CYTOSOL | - | - | -
cis-delta11-3-oxo-C30:1-[acyl-carrier protein] synthase | a cis-delta9-C28:1-[acp]: C28H53Oa holo-[acp] + a malonyl-[acp]: C3H3O3a holo-[acp] <=> a cis-delta11-3-oxo-C30:1-[acp]: C30H55O2a holo-[acp] + a holo-[acyl-carrier-protein] synthase: + CO2: CO2 | CCO-CYTOSOL | - | - | -
cis-delta9-3-oxo-C28:1-[acyl-carrier protein] synthase | a cis-delta7-C26:1-[acp]: C26H49Oa holo-[acp] + a malonyl-[acp]: C3H3O3a holo-[acp] <=> a cis-delta9-3-oxo-C28:1-[acp]: C28H51O2a holo-[acp] + a holo-[acyl-carrier-protein] synthase: + CO2: CO2 | CCO-CYTOSOL | - | - | -
cis-delta13-3-oxo-C32:1-[acyl-carrier protein] synthase | a cis-delta11-C30:1-[acp]: C30H57Oa holo-[acp] + a malonyl-[acp]: C3H3O3a holo-[acp] <=> a cis-delta13-3-oxo-C32:1-[acp]: C32H59O2a holo-[acp] + a holo-[acyl-carrier-protein] synthase: + CO2: CO2 | CCO-CYTOSOL | - | - | -
cis-delta5-3-oxo-C24:1-[acyl-carrier protein] synthase | a cis-docos-3-enoyl-[acp]: C22H41Oa holo-[acp] + a malonyl-[acp]: C3H3O3a holo-[acp] <=> a cis-delta5-3-oxo-C24:1-[acp]: C24H43O2a holo-[acp] + a holo-[acyl-carrier-protein] synthase: + CO2: CO2 | CCO-CYTOSOL | - | - | -
cis-delta7-3-oxo-C26:1-[acyl-carrier protein] synthase | a cis-delta5-C24:1-[acp]: C24H45Oa holo-[acp] + a malonyl-[acp]: C3H3O3a holo-[acp] <=> a cis-delta7-3-oxo-C26:1-[acp]: C26H47O2a holo-[acp] + a holo-[acyl-carrier-protein] synthase: + CO2: CO2 | CCO-CYTOSOL | - | - | -
cis-delta15-3-oxo-C34:1-[acyl-carrier protein] synthase | a cis-delta13-C32:1-[acp]: C32H61Oa holo-[acp] + a malonyl-[acp]: C3H3O3a holo-[acp] <=> a cis-delta15-3-oxo-C34:1-[acp]: C34H63O2a holo-[acp] + a holo-[acyl-carrier-protein] synthase: + CO2: CO2 | CCO-CYTOSOL | - | - | -
3-oxo-behenoyl-[acyl-carrier protein] synthase | arachidoyl-CoA: C41H70N7O17P3S + a malonyl-[acp]: C3H3O3a holo-[acp] <=> coenzyme A: C21H32N7O16P3S + a 3-oxo-behenoyl-[acp]: C22H41O2a holo-[acp] + CO2: CO2 | CCO-CYTOSOL | - | - | -
cis-delta17-3-oxo-C36:1-[acyl-carrier protein] synthase | a cis-delta15-C34:1-[acp]: C34H65Oa holo-[acp] + a malonyl-[acp]: C3H3O3a holo-[acp] <=> a cis-delta17-3-oxo-C36:1-[acp]: C36H67O2a holo-[acp] + a holo-[acyl-carrier-protein] synthase: + CO2: CO2 | CCO-CYTOSOL | - | - | -
cerotoyl-CoA carboxylase | cerotoyl-CoA: C47H82N7O17P3S + CO2: CO2 <=> H+: H + 2-carboxyl-cerotoyl-CoA: C48H81N7O19P3S | CCO-CYTOSOL | - | - | -

Subsystem: superpathway of mycolate biosynthesis